Propanoate metabolism in Psychrobacter sp.
Subsystem of Psychrobacter_sp__S10_bc08__testmultiplegenomes_RAST_fbamodel_SEED_model (TheMEMOLab/SalmonMicrobialGenomeAtlas_SMGA), a genome-scale metabolic model of Psychrobacter sp.. It holds 9 reactions and 12 genes.
The model file names no subsystems; reactions are grouped by the subsystem or pathway that their identifiers have in BiGG, VMH, KEGG or MetaCyc, so a group may be only a fragment of its pathway.

1. 2S 3R 3 hydroxybutane 1 2 3 tricarboxylate pyruvate lyase succinate forming (rxn00289_c0), EC 4.1.3.30
   Methylisocitrate <=> Pyruvate + Succinate  (cytosol_0)
   Genes: Psychrobacter_sp._S10_bc08__testmultiplegenomes.RAST.CDS.2266

2. Propionyladenylate CoA propionyltransferase (rxn00675_c0), EC 6.2.1.1, 6.2.1.17
   CoA + Propionyladenylate => AMP + H+ + Propionyl-CoA  (cytosol_0)
   Genes: Psychrobacter_sp._S10_bc08__testmultiplegenomes.RAST.CDS.565

3. propanoyl CoA phosphate propanoyltransferase (rxn00670_c0), EC 2.3.1.-, 2.3.1.222, 2.3.1.8
   Phosphate + Propionyl-CoA <=> CoA + Propionyl phosphate  (cytosol_0)
   Genes: Psychrobacter_sp._S10_bc08__testmultiplegenomes.RAST.CDS.548

4. propanoyl CoA oxaloacetate C propanoyltransferase thioester hydrolysing 1 carboxyethyl forming (rxn00679_c0), EC 2.3.3.5, 4.1.3.31
   H2O + Oxaloacetate + Propionyl-CoA => CoA + H+ + 2-Methylcitrate  (cytosol_0)
   Genes: Psychrobacter_sp._S10_bc08__testmultiplegenomes.RAST.CDS.2267

5. 2-Hydroxybutane-1,2,3-tricarboxylate hydro-lyase (rxn03060_c0), EC 4.2.1.79
   2-Methylcitrate <=> H2O + cis-2-Methylaconitate  (cytosol_0)
   Genes: Psychrobacter_sp._S10_bc08__testmultiplegenomes.RAST.CDS.2274

6. (2S,3R)-3-Hydroxybutane-1,2,3-tricarboxylate hydro-lyase (rxn03061_c0), EC 4.2.1.99
   Methylisocitrate <=> H2O + cis-2-Methylaconitate  (cytosol_0)
   Genes: Psychrobacter_sp._S10_bc08__testmultiplegenomes.RAST.CDS.1791

7. Propanoate:CoA ligase (ADP-forming) (rxn00669_c0), EC 6.2.1.13
   ATP + CoA + Propionate => ADP + Phosphate + Propionyl-CoA  (cytosol_0)
   Genes: Psychrobacter_sp._S10_bc08__testmultiplegenomes.RAST.CDS.2075

8. aldose reductase (methylglyoxal) (rxn01832_c0), EC 1.1.1.-
   NADPH + H+ + 2-Oxopropanal <=> NADP + Acetol  (cytosol_0)
   Genes: Psychrobacter_sp._S10_bc08__testmultiplegenomes.RAST.CDS.2065

9. Propane-1,3-diol:NAD+ 1-oxidoreductase (rxn01710_c0), EC 1.1.1.1, 1.1.1.202
   NADH + H+ + Propanal <=> NAD + Optal  (cytosol_0)
   Genes: Psychrobacter_sp._S10_bc08__testmultiplegenomes.RAST.CDS.2178 or Psychrobacter_sp._S10_bc08__testmultiplegenomes.RAST.CDS.1672 or Psychrobacter_sp._S10_bc08__testmultiplegenomes.RAST.CDS.1595 or Psychrobacter_sp._S10_bc08__testmultiplegenomes.RAST.CDS.900

Genes: Psychrobacter_sp._S10_bc08__testmultiplegenomes.RAST.CDS.548, Psychrobacter_sp._S10_bc08__testmultiplegenomes.RAST.CDS.2267, Psychrobacter_sp._S10_bc08__testmultiplegenomes.RAST.CDS.2266, Psychrobacter_sp._S10_bc08__testmultiplegenomes.RAST.CDS.565, Psychrobacter_sp._S10_bc08__testmultiplegenomes.RAST.CDS.2075, Psychrobacter_sp._S10_bc08__testmultiplegenomes.RAST.CDS.2274, Psychrobacter_sp._S10_bc08__testmultiplegenomes.RAST.CDS.1791, Psychrobacter_sp._S10_bc08__testmultiplegenomes.RAST.CDS.2065, Psychrobacter_sp._S10_bc08__testmultiplegenomes.RAST.CDS.2178, Psychrobacter_sp._S10_bc08__testmultiplegenomes.RAST.CDS.1672, Psychrobacter_sp._S10_bc08__testmultiplegenomes.RAST.CDS.1595, Psychrobacter_sp._S10_bc08__testmultiplegenomes.RAST.CDS.900